Valine, leucine and isoleucine biosynthesis in Desulfomicrobium baculatum (strain DSM 4028 / VKM B-1378)
Subsystem of Path2Models BMID000000140392, a genome-scale metabolic model of Desulfomicrobium baculatum (strain DSM 4028 / VKM B-1378). It holds 24 reactions and 28 genes.
The model assigns no subsystems; reactions are grouped by the KEGG pathway of their KEGG reaction, so a group may be only a fragment of its pathway. Arrows are two-way because the pipeline did not curate directions.

reaction | equation | compartment | EC | gene rule | PMID
MNXR15483_i: R03898 | H2O + citraconate(2-) ⇌ D-erythro-3-methylmalate(2-) | intracellular | 4.2.1.35 | Dbac_1741 or Dbac_1742 | -
MNXR14719_i: (2R,3S)-3-methylmalate:NAD+ oxidoreductase | NADH(2-) + CO(2) + 2-oxobutanoate ⇌ D-erythro-3-methylmalate(2-) + NAD(+) | intracellular | 1.1.1.85, 1.1.1.n5 | Dbac_1740 | -
MNXR3132_i: 3-Isopropylmalate:NAD+ oxidoreductase | H(+) + NADH(2-) + (2S)-2-isopropyl-3-oxosuccinate(2-) ⇌ NAD(+) + (2R,3S)-3-isopropylmalate(2-) | intracellular | 1.1.1.85 | Dbac_1740 or MetaCyc_GI50_1782_MONOMER | -
MNXR3133_i: 3-Isopropylmalate hydro-lyase | (2R,3S)-3-isopropylmalate(2-) ⇌ 2-isopropylmaleate(2-) + H2O | intracellular | 4.2.1.33 | Dbac_1741 or Dbac_1742 or MetaCyc_GI50_1783_MONOMER or MetaCyc_GI50_1784_MONOMER | -
MNXR3134_i: 2-Isopropylmalate hydro-lyase | (2S)-2-isopropylmalate(2-) ⇌ 2-isopropylmaleate(2-) + H2O | intracellular | 4.2.1.33 | Dbac_1741 or Dbac_1742 or MetaCyc_GI50_1783_MONOMER or MetaCyc_GI50_1784_MONOMER | -
MNXR5732_i: L-leucine:NAD+ oxidoreductase (deaminating) | H(+) + NADH(2-) + NH4(+) + 4-methyl-2-oxopentanoate ⇌ L-leucine zwitterion + H2O + NAD(+) | intracellular | 1.4.1.9 | Dbac_0193 or Dbac_1756 | -
MNXR31792_i: L-Leucine:2-oxoglutarate aminotransferase | 4-methyl-2-oxopentanoate + L-glutamate ⇌ L-leucine zwitterion + 2-oxoglutarate | intracellular | 2.6.1.42, 2.6.1.6, 2.6.1.67 | Dbac_0193 or Dbac_1756 or MetaCyc_GI50_187_MONOMER or MetaCyc_GI50_197_MONOMER | -
MNXR32586_i: L-Valine:2-oxoglutarate aminotransferase | 3-methyl-2-oxobutanoate + L-glutamate ⇌ L-valine zwitterion + 2-oxoglutarate | intracellular | 2.6.1.42, 2.6.1.6 | Dbac_0193 or Dbac_1756 or MetaCyc_GI50_187_MONOMER or MetaCyc_GI50_197_MONOMER | -
MNXR31743_i: L-Isoleucine:2-oxoglutarate aminotransferase | 2-oxoglutarate + L-isoleucine zwitterion ⇌ (S)-3-methyl-2-oxovalerate + L-glutamate | intracellular | 2.6.1.42, 2.6.1.67 | Dbac_0193 or Dbac_1756 or MetaCyc_GI50_187_MONOMER or MetaCyc_GI50_197_MONOMER | -
MNXR1536_i: (R)-2,3-Dihydroxy-3-methylpentanoate hydro-lyase | H2O + (S)-3-methyl-2-oxovalerate ⇌ (2R,3R)-2,3-dihydroxy-3-methylpentanoate | intracellular | 4.2.1.9 | Dbac_3112 or MetaCyc_GI50_3177_MONOMER | -
MNXR15892_i: (R)-2,3-Dihydroxy-3-methylpentanoate:NADP+ oxidoreductase (isomerizing) | H(+) + (R)-3-hydroxy-3-methyl-2-oxopentanoate + NADPH ⇌ (2R,3R)-2,3-dihydroxy-3-methylpentanoate + NADP(+) | intracellular | 1.1.1.86 | Dbac_0410 | -
MNXR15675_i: (R)-2,3-Dihydroxy-3-methylbutanoate:NADP+ oxidoreductase (isomerizing) | H(+) + 3-hydroxy-3-methyl-2-oxobutanoate + NADPH ⇌ NADP(+) + 2,3-dihydroxy-3-methylbutanoate | intracellular | 1.1.1.86 | Dbac_0410 | -
MNXR1535_i: 2,3-Dihydroxy-3-methylbutanoate hydro-lyase | 2,3-dihydroxy-3-methylbutanoate ⇌ H2O + 3-methyl-2-oxobutanoate | intracellular | 4.2.1.9 | Dbac_3112 or MetaCyc_GI50_3177_MONOMER | -
MNXR3135_i: acetyl-CoA:3-methyl-2-oxobutanoate C-acetyltransferase (thioester-hydrolysing, carboxymethyl-forming) | H2O + acetyl-CoA(4-) + 3-methyl-2-oxobutanoate ⇌ H(+) + CoA + (2S)-2-isopropylmalate(2-) | intracellular | 2.3.3.13, 4.1.3.12 | Dbac_1743 or Dbac_2425 or MetaCyc_GI50_1785_MONOMER or MetaCyc_GI50_2473_MONOMER | -
MNXR5342_i: L-Valine:pyruvate aminotransferase | 3-methyl-2-oxobutanoate + L-alanine zwitterion ⇌ L-valine zwitterion + pyruvate | intracellular | 2.6.1.66 | Dbac_0193 or Dbac_1756 or MetaCyc_GI50_457_MONOMER | -
MNXR385_i: pyruvate:2-oxobutanoate acetaldehydetransferase (decarboxylating) | H(+) + 2-oxobutanoate + pyruvate ⇌ (S)-2-hydroxy-2-ethyl-3-oxobutanoate + CO(2) | intracellular | 2.2.1.6, 4.1.3.18 | Dbac_0408 or Dbac_0409 or Dbac_1630 or Dbac_1631 or Dbac_2685 or MetaCyc_GI50_427_MONOMER or MetaCyc_GI50_1672_MONOMER or MetaCyc_GI50_1673_MONOMER or MetaCyc_GI50_2739_MONOMER or MetaCyc_GI50_426_MONOMER | -
MNXR15893_i: (S)-2-Aceto-2-hydroxybutanoate:NADP+ oxidoreductase (isomerizing) | (S)-2-hydroxy-2-ethyl-3-oxobutanoate ⇌ (R)-3-hydroxy-3-methyl-2-oxopentanoate | intracellular | 1.1.1.86, 5.4.99.3 | Dbac_0410 | -
MNXR392_i: pyruvate:pyruvate acetaldehydetransferase (decarboxylating) | H(+) + 2 pyruvate ⇌ CO(2) + 2-acetyllactate | intracellular | 2.2.1.6, 4.1.3.18 | Dbac_0408 or Dbac_0409 or Dbac_1630 or Dbac_1631 or Dbac_2685 or MetaCyc_GI50_427_MONOMER or MetaCyc_GI50_1672_MONOMER or MetaCyc_GI50_1673_MONOMER or MetaCyc_GI50_2739_MONOMER or MetaCyc_GI50_426_MONOMER | -
MNXR6714_i: 2-Acetolactate methylmutase | 3-hydroxy-3-methyl-2-oxobutanoate ⇌ 2-acetyllactate | intracellular | 1.1.1.86, 5.4.99.3 | Dbac_0410 | -
MNXR3962_i: R01652 | H(+) + (2S)-2-isopropyl-3-oxosuccinate(2-) ⇌ CO(2) + 4-methyl-2-oxopentanoate | intracellular | 1.1.1.85 | Dbac_1740 | -
MNXR14818_i: L-Valine:NAD+ oxidoreductase(deaminating) | H(+) + NADH(2-) + NH4(+) + 3-methyl-2-oxobutanoate ⇌ L-valine zwitterion + H2O + NAD(+) | intracellular | 1.4.1.23, 1.4.1.9 | Dbac_0193 or Dbac_1756 | -
MNXR14982_i: L-Isoleucine:NAD+ oxidoreductase(deaminating) | H2O + L-isoleucine zwitterion + NAD(+) ⇌ H(+) + NADH(2-) + NH4(+) + (S)-3-methyl-2-oxovalerate | intracellular | 1.4.1.9 | Dbac_0193 or Dbac_1756 | -
MNXR5058_i: L-threonine ammonia-lyase (2-oxobutanoate-forming) | NH4(+) + 2-oxobutanoate ⇌ L-threonine zwitterion | intracellular | 4.3.1.19 | - | -
MNXR7636_i: (R)-2-Methylmalate hydro-lyase | H2O + citraconate(2-) ⇌ D-citramalate(2-) | intracellular | 4.2.1.35 | Dbac_1741 or Dbac_1742 | -